Phenylalanine, tyrosine and tryptophan biosynthesis in Chlamydomonas reinhardtii
Subsystem of C_reinhardtii_iCre1355_auto (ankueken/concordant_complexes), a genome-scale metabolic model of Chlamydomonas reinhardtii. It holds 38 reactions and 32 genes.

1. L-Phenylalanine:2-oxoglutarate aminotransferase, mitochondria (POATm)
   L-Glutamate + Phenylpyruvate <=> 2-Oxoglutarate + L-Phenylalanine  (mitochondria)
   Genes: Cre16.g672385.t1.1 or Cre02.g097900.t1.2 or Cre09.g387726.t1.1 or Cre06.g257950.t1.2

2. tyrosine transaminase, mitochondria (TYRTAm)
   3-(4-Hydroxyphenyl)pyruvate + L-Glutamate <=> 2-Oxoglutarate + L-Tyrosine  (mitochondria)
   Genes: Cre16.g672385.t1.1 or Cre02.g097900.t1.2 or Cre09.g387726.t1.1 or Cre06.g257950.t1.2

3. phenylalanine---tRNA ligase (PHETLm)
   ATP + L-Phenylalanine + tRNA(Phe) => AMP + H+ + L-Phenylalanyl-tRNA(Phe) + Diphosphate  (mitochondria)
   Genes: Cre02.g079600.t1.2 or Cre09.g389430.t1.1 or Cre13.g603900.t1.2

4. tyrosine transaminase (TYRTA), EC 2.6.1.1, 2.6.1.5, 2.6.1.57
   3-(4-Hydroxyphenyl)pyruvate + L-Glutamate <=> 2-Oxoglutarate + L-Tyrosine  (cytosol)
   Genes: Cre16.g672385.t1.1 or Cre02.g097900.t1.2 or Cre09.g387726.t1.1

5. L-Phenylalanine:2-oxoglutarate aminotransferase (POAT)
   L-Glutamate + Phenylpyruvate <=> 2-Oxoglutarate + L-Phenylalanine  (cytosol)
   Genes: Cre16.g672385.t1.1 or Cre02.g097900.t1.2 or Cre09.g387726.t1.1 or Cre02.g147302.t1.1

6. phenylalanine---tRNA ligase (PHETL)
   ATP + L-Phenylalanine + tRNA(Phe) => AMP + H+ + L-Phenylalanyl-tRNA(Phe) + Diphosphate  (cytosol)
   Genes: Cre09.g389430.t1.1 or Cre13.g603900.t1.2

7. Phenylalanine-tRNA aminoacylhydrolase (PHETAH)
   H2O + L-Phenylalanyl-tRNA(Phe) => L-Phenylalanine + tRNA(Phe)  (cytosol)
   Genes: Cre17.g747297.t1.1 or Cre02.g076600.t1.2

8. tyrosine---tRNA ligase (TYRTL)
   ATP + tRNA(Tyr) + L-Tyrosine => AMP + H+ + Diphosphate + L-Tyrosyl-tRNA(Tyr)  (cytosol)
   Genes: Cre03.g145727.t1.1 or Cre13.g606050.t1.2

9. tyrosine-tRNA aminoacylhydrolase (TYRTAAH)
   H2O + L-Tyrosyl-tRNA(Tyr) => tRNA(Tyr) + L-Tyrosine  (cytosol)
   Genes: Cre17.g747297.t1.1 or Cre02.g076600.t1.2

10. 3-deoxy-7-phosphoheptulonate synthase (DPHS), EC 2.5.1.54
   D-Erythrose 4-phosphate + H2O + Phosphoenolpyruvate => 2-Dehydro-3-deoxy-D-arabino-heptonate 7-phosphate + Phosphate  (chloroplast)
   Genes: Cre17.g726750.t1.2

11. 3-dehydroquinate synthase (DHQS), EC 4.2.3.4
   2-Dehydro-3-deoxy-D-arabino-heptonate 7-phosphate => 3-Dehydroquinate + Phosphate  (chloroplast)
   Genes: Cre08.g368950.t1.2

12. 3-deydroquinate dehydratase (DQDH), EC 4.2.1.10
   3-Dehydroquinate <=> 3-Dehydroshikimate + H2O  (chloroplast)
   Genes: Cre08.g380201.t1.1

13. Shikimate dehydrogenase (SKDH), EC 1.1.1.25, 1.1.1.282
   3-Dehydroshikimate + H+ + NADPH <=> NADP+ + Shikimate  (chloroplast)
   Genes: Cre08.g380201.t1.1

14. Shikimate kinase (SKK), EC 2.7.1.71
   ATP + Shikimate => ADP + H+ + Shikimate 5-phosphate  (chloroplast)
   Genes: Cre10.g436350.t1.1 or Cre16.g659850.t1.2

15. 3-phosphoshikimate 1-carboxyvinyltransferase (PSCIT), EC 2.5.1.19
   Phosphoenolpyruvate + Shikimate 5-phosphate <=> 5-O-(1-Carboxyvinyl)-3-phosphoshikimate + Phosphate  (chloroplast)
   Genes: Cre03.g181300.t1.2

16. Chorismate synthase (CHRS), EC 4.2.3.5
   5-O-(1-Carboxyvinyl)-3-phosphoshikimate => chorismate + Phosphate  (chloroplast)
   Genes: Cre03.g145747.t1.1

17. Chorismate mutase (CHRM), EC 5.4.99.5
   chorismate <=> Prephenate  (chloroplast)
   Genes: Cre03.g155200.t1.1

18. Prephenate:NAD+ oxidoreductase(decarboxylating) (PPOR)
   NAD+ + Prephenate => 3-(4-Hydroxyphenyl)pyruvate + CO2 + NADH  (chloroplast)

19. tyrosine transaminase, chloroplast (TYRTAh), EC 2.6.1.1, 2.6.1.5, 2.6.1.57
   3-(4-Hydroxyphenyl)pyruvate + L-Glutamate <=> 2-Oxoglutarate + L-Tyrosine  (chloroplast)
   Genes: Cre16.g672385.t1.1 or Cre02.g097900.t1.2 or Cre09.g387726.t1.1

20. L-Phenylalanine:2-oxoglutarate aminotransferase, chloroplast (POATh), EC 2.6.1.1, 2.6.1.5, 2.6.1.57
   L-Glutamate + Phenylpyruvate <=> 2-Oxoglutarate + L-Phenylalanine  (chloroplast)
   Genes: Cre16.g672385.t1.1 or Cre02.g097900.t1.2 or Cre09.g387726.t1.1 or Cre02.g147302.t1.1

21. L-arogenate:2-oxoglutarate aminotransferase (AROATh)
   L-Glutamate + Prephenate => 2-Oxoglutarate + L-Arogenate + H+  (chloroplast)
   Genes: Cre02.g147302.t1.1

22. L-arogenate:NADP+ oxidoreductase (AROORh)
   L-Arogenate + H+ + NADP+ => CO2 + NADPH + L-Tyrosine  (chloroplast)
   Genes: Cre06.g278350.t1.1

23. L-arogenate hydro-lyase (decarboxylating; L-phenylalanine-forming) (AROHLh)
   L-Arogenate + 2 H+ => CO2 + H2O + L-Phenylalanine  (chloroplast)
   Genes: Cre06.g261800.t1.2

24. L-arogenate:2-oxaloacetate aminotransferase (AROAT2h)
   L-Aspartate + Prephenate => L-Arogenate + H+ + Oxaloacetate  (chloroplast)
   Genes: Cre02.g147302.t1.1

25. Anthrnailate synthase (ATNS), EC 4.1.3.27
   chorismate + L-Glutamine => Anthranilate + L-Glutamate + H+ + Pyruvate  (chloroplast)
   Genes: (Cre03.g181400.t1.1 or Cre06.g306601.t1.1) and Cre14.g620300.t1.2

26. N-(5-Phospho-D-ribosyl)anthranilate:pyrophosphate phosphoribosyl-transferase (ANTPPT), EC 2.4.2.18
   Anthranilate + 5-Phospho-alpha-D-ribose 1-diphosphate => H+ + Diphosphate + N-(5-Phospho-D-ribosyl)anthranilate  (chloroplast)
   Genes: Cre10.g429150.t1.2

27. phosphoribosylanthranilate isomerase (PRAI), EC 5.3.1.24
   N-(5-Phospho-D-ribosyl)anthranilate <=> 1-(2-Carboxyphenylamino)-1-deoxy-D-ribulose 5-phosphate  (chloroplast)
   Genes: Cre12.g519000.t1.1

28. indole-3-glycerol-phosphate synthase (IGPS), EC 4.1.1.48
   1-(2-Carboxyphenylamino)-1-deoxy-D-ribulose 5-phosphate + H+ => C'-(3-Indolyl)-glycerol 3-phosphate + CO2 + H2O  (chloroplast)
   Genes: Cre13.g602350.t1.2

29. D-glyceraldehyde-3-phosphate lyase (G3PL), EC 4.1.2.8, 4.2.1.20
   C'-(3-Indolyl)-glycerol 3-phosphate => D-glyceraldehyde 3-phosphate + Indole  (chloroplast)
   Genes: Cre12.g528700.t1.2 and Cre03.g161400.t1.2

30. L-serine hydro-lyase (adding indole; L-tryptophan-forming), chloroplast (TRPS2h), EC 4.2.1.122, 4.2.1.20
   Indole + L-Serine => H2O + L-Tryptophan  (chloroplast)
   Genes: Cre12.g528700.t1.2 and Cre03.g161400.t1.2

31. L-serine hydrolyase (SERH), EC 4.2.1.20
   C'-(3-Indolyl)-glycerol 3-phosphate + L-Serine => D-glyceraldehyde 3-phosphate + H2O + L-Tryptophan  (chloroplast)
   Genes: Cre12.g528700.t1.2 and Cre03.g161400.t1.2

32. Anthranilate synthase, ammonia (ATNS_nh4), EC 4.1.3.27
   chorismate + Ammonium => Anthranilate + H+ + H2O + Pyruvate  (chloroplast)
   Genes: (Cre03.g181400.t1.1 or Cre06.g306601.t1.1) and Cre14.g620300.t1.2

33. Prephenate dehydratase (PPDH)
   H+ + Prephenate => CO2 + H2O + Phenylpyruvate  (cytosol)
   Genes: Cre06.g261800.t1.2

34. L-arogenate:2-oxoglutarate aminotransferase (AROAT)
   L-Glutamate + Prephenate => 2-Oxoglutarate + L-Arogenate + H+  (cytosol)
   Genes: Cre02.g147302.t1.1

35. L-arogenate hydro-lyase (decarboxylating; L-phenylalanine-forming) (AROHL)
   L-Arogenate + 2 H+ => CO2 + H2O + L-Phenylalanine  (cytosol)
   Genes: Cre06.g261800.t1.2

36. L-arogenate:2-oxaloacetate aminotransferase (AROAT2)
   L-Aspartate + Prephenate => L-Arogenate + H+ + Oxaloacetate  (cytosol)
   Genes: Cre02.g147302.t1.1

37. tryptophan---tRNA ligase (TRPTL)
   ATP + tRNA(Trp) + L-Tryptophan => AMP + H+ + Diphosphate + L-Tryptophanyl-tRNA(Trp)  (cytosol)
   Genes: Cre12.g522350.t1.2 or Cre05.g238322.t1.1

38. tryptophan-tRNA aminoacylhydrolase (TRPTAH)
   H2O + L-Tryptophanyl-tRNA(Trp) => tRNA(Trp) + L-Tryptophan  (cytosol)
   Genes: Cre17.g747297.t1.1 or Cre02.g076600.t1.2